1121364.3 (emmamglass/ProbioticsAndWomensHealth): Valine, leucine and isoleucine biosynthesis
Organism: Corynebacterium massiliense DSM 45435
15 reactions and 6 genes.
The model file names no subsystems; reactions are grouped by the subsystem or pathway that their identifiers have in BiGG, VMH, KEGG or MetaCyc, so a group may be only a fragment of its pathway.
Identifiers like cmin:NCTC10288_00231 are KEGG genes, often of other species, which seem to stand in for this genome's matching genes.

1. Valine--Pyruvate Aminotransferase, EC 2.6.1.66
   L-Valine + Pyruvate ⇌ 3-Methyl-2-oxobutanoate + L-Alanine  (cytosol)
   Genes: cmin:NCTC10288_00231

2. 2-Isopropylmalate Synthase, EC 2.3.3.13, 4.1.3.12
   H2O + Acetyl-CoA + 3-Methyl-2-oxobutanoate → CoA + H+ + 2-Isopropylmalate  (cytosol)
   Genes: cfc:CFLV_01280

3. Isopropylmalate Isomerase, EC 4.2.1.33
   2-Isopropylmalate ⇌ H2O + 2-Isopropylmaleate  (cytosol)
   Genes: csta:CSTAT_07400 or cee:CENDO_05185

4. Isopropylmalate Isomerase, EC 4.2.1.33
   3-Isopropylmalate ⇌ 2-Isopropylmaleate + H2O  (cytosol)
   Genes: csta:CSTAT_07400 or cee:CENDO_05185

5. (2R,3S)-3-isopropylmalate:NAD+ oxidoreductase, EC 1.1.1.85
   3-Isopropylmalate + NAD ⇌ 2-isopropyl-3-oxosuccinate + NADH + H+  (cytosol)
   Genes: cfk:CFRA_06590

6. (R)-2-Methylmalate Hydro-Lyase, EC 4.2.1.35
   D-Citramalate ⇌ H2O + Citraconate  (cytosol)
   Genes: csta:CSTAT_07400 or cee:CENDO_05185

7. 2-methylmaleate hydratase
   Citraconate + H2O ⇌ D-erythro-3-Methylmalate  (cytosol)
   Genes: csta:CSTAT_07400 or cee:CENDO_05185

8. (2R,3S)-3-methylmalate:NAD+ oxidoreductase, EC 1.1.1.85
   D-erythro-3-Methylmalate + NAD → NADH + CO2 + 2-Oxobutyrate  (cytosol)
   Genes: cfk:CFRA_06590

9. Pyruvate:2-Oxobutanoate Acetaldehydetransferase (Decarboxylating), EC 2.2.1.6
   Pyruvate + H+ + 2-Oxobutyrate ⇌ CO2 + 2-Aceto-2-hydroxybutanoate  (cytosol)

10. (S)-2-Aceto-2-hydroxybutanoate:NADP+ oxidoreductase (isomerizing), EC 1.1.1.86, 5.4.99.3
   2-Aceto-2-hydroxybutanoate ⇌ (R)-3-Hydroxy-3-methyl-2-oxopentanoate  (cytosol)
   Genes: cax:CATYP_06125

11. (R)-2,3-Dihydroxy-3-methylpentanoate:NADP+ oxidoreductase, EC 1.1.1.86
   2,3-Dihydroxy-3-methylvalerate + NADP ⇌ NADPH + H+ + (R)-3-Hydroxy-3-methyl-2-oxopentanoate  (cytosol)
   Genes: cax:CATYP_06125

12. (R)-2,3-Dihydroxy-3-methylbutanoate:NADP+ oxidoreductase (isomerizing), EC 1.1.1.86
   (2S)-2-hydroxy-2-methyl-3-oxobutanoate + NADPH + H+ ⇌ (2R)-2,3-dihydroxy-3-methylbutanoate + NADP  (cytosol)
   Genes: cax:CATYP_06125

13. (S)-2-Acetolactate methylmutase, EC 1.1.1.86, 5.4.99.3
   (2S)-2-hydroxy-2-methyl-3-oxobutanoate ⇌ 2-Oxo-3-hydroxyisovalerate  (cytosol)
   Genes: cax:CATYP_06125

14. (R)-2,3-Dihydroxy-3-methylbutanoate:NADP+ oxidoreductase, EC 1.1.1.86
   NADP + 2,3-Dihydroxy-isovalerate ⇌ NADPH + H+ + 2-Oxo-3-hydroxyisovalerate  (cytosol)
   Genes: cax:CATYP_06125

15. (R)-2,3-Dihydroxy-3-methylpentanoate hydro-lyase, EC 4.2.1.9
   2,3-Dihydroxy-3-methylvalerate → H2O + 3MOP  (cytosol)